Pathway: Streptomycin biosynthesis - Streptococcus pyogenes Manfredo (serotype M5)
KEGG pathway spf00521
Organism: Streptococcus pyogenes Manfredo (serotype M5) (Prokaryotes > Bacteria > Bacilli > Streptococcus)
Derived from the reference map by orthology, which does not show that the pathway is active here.
Class: Metabolism > Biosynthesis of other secondary metabolites

dTDP-L-Rha biosynthesis, Glc-1P => dTDP-L-Rha (module M00793, partly present):
Step 1: D-Glucose 1-phosphate => dTDP-glucose. dTTP + D-Glucose 1-phosphate <=> Diphosphate + dTDP-glucose (R02328, EC 2.7.7.24). Catalysed by glucose-1-phosphate thymidylyltransferase: rmlA (SpyM51073).
Step 2: dTDP-glucose => dTDP-4-oxo-6-deoxy-D-glucose. dTDP-glucose <=> dTDP-4-oxo-6-deoxy-D-glucose + H2O (R06513, EC 4.2.1.46). Catalysed by dTDP-glucose 4,6-dehydratase: rmlB (SpyM51071).
Step 3: dTDP-4-oxo-6-deoxy-D-glucose <=> dTDP-4-dehydro-beta-L-rhamnose (R06514, EC 5.1.3.13). Catalysed by dTDP-4-dehydrorhamnose 3,5-epimerase: rmlC (SpyM51072).
Step 4: dTDP-4-dehydro-beta-L-rhamnose => dTDP-L-rhamnose. Reaction R02777. No gene is listed for this step.

Further reactions:
- D-Glucose 1-phosphate <=> D-Glucose 6-phosphate (R08639, EC 5.4.2.2). Catalysed by phosphoglucomutase: SpyM50618, pgmA (SpyM50860).
- 1D-myo-Inositol 3-phosphate => myo-Inositol. 1D-myo-Inositol 3-phosphate + H2O <=> myo-Inositol + Orthophosphate (R01187, EC 3.1.3.25). Catalysed by myo-inositol-1(or 4)-monophosphatase: SpyM50841.
- D-Glucose => D-Glucose 6-phosphate. ATP + D-Glucose <=> ADP + D-Glucose 6-phosphate (R00299, EC 2.7.1.2). Catalysed by glucokinase: glkA (SpyM50595).
